# Styrene degradation - Haloplanus rubicundus CBA1113
KEGG pathway haj00643
Organism: Haloplanus rubicundus CBA1113 (Prokaryotes > Archaea > Methanobacteriota > Haloplanus)
Genes are placed on KEGG's reference pathway by orthology. The organism may not use every step.
Class: Metabolism > Xenobiotics biodegradation and metabolism

Reactions:
Acrylamide => Acrylic acid. Acrylic acid + Ammonia <=> Acrylamide + H2O (R05551, EC 3.5.1.4). Catalysed by amidase: DU500_06370.
3-Vinylcatechol => 2-Hydroxy-6-oxoocta-2,4,7-trienoate. 3-Vinylcatechol + Oxygen <=> 2-Hydroxy-6-oxoocta-2,4,7-trienoate (R05404, EC 1.13.11.2). Catalysed by catechol 2,3-dioxygenase: DU500_16200.
2-Phenylacetamide => Phenylacetic acid. 2-Phenylacetamide + H2O <=> Phenylacetic acid + Ammonia (R02540, EC 3.5.1.4). Catalysed by amidase: DU500_06370.
Phenylacetonitrile => Phenylacetic acid. Phenylacetonitrile + 2 H2O <=> Phenylacetic acid + Ammonia (R07855, EC 3.5.5.1). Catalysed by nitrilase: DU500_09300.
